One subsystem of GCA_900637515.1 (dienerlab/2026_strain_course), a genome-scale metabolic model of an organism or community that the file does not name: 11 reactions and 6 genes.

1. (S)-malate hydro-lyase (fumarate-forming), EC 4.2.1.2
   L-Malate <-> H2O + Fumarate  (cytosol)
   Genes: LR134375_1_1553 or LR134375_1_1745

2. fumarate reductase, EC 1.3.5.1
   Fumarate + Menaquinol 8 -> Succinate + Menaquinone 8  (cytosol)
   Genes: LR134375_1_1789

3. fumarate reductase complex (i.e. FRD, involved in anaerobic respiration, repressed in aerobic respiration), EC 1.3.5.1
   Succinate + Ubiquinone-8 -> Fumarate + Ubiquinol-8  (cytosol)
   Genes: LR134375_1_1789

4. fumarate reductase, EC 1.3.5.1
   Fumarate + 2-Demethylmenaquinol 8 -> Succinate + 2-Demethylmenaquinone 8  (cytosol)
   Genes: LR134375_1_1789

5. Succinic dehydrogenase, EC 1.3.5.1
   Succinate + Ubiquinone-6 -> Fumarate + Ubiquinol-6  (cytosol)
   Genes: LR134375_1_1789

6. fumarate reductase, EC 1.3.5.1
   Fumarate + Menaquinol6 -> Succinate + Menaquinone6  (cytosol)
   Genes: LR134375_1_1789

7. succinate dehydrogenase (menaquinol 7:0 proton), EC 1.3.5.1
   Fumarate [cytosol] + mql7 [extracellular space] <-> Succinate [cytosol] + Menaquinone 7 [extracellular space]
   Genes: LR134375_1_1789

8. succinate dehydrogenase (methylmenaquinol 7: 0proton), EC 1.3.5.1
   Fumarate [cytosol] + methymenaquinol 7 [extracellular space] -> Succinate [cytosol] + methylmenaquinone 7 [extracellular space]
   Genes: LR134375_1_1789

9. pyruvate ferredoxin oxidoreductase, EC 1.2.7.1
   H+ + CO2 + Acetyl-CoA + 2 Reducedferredoxin <-> Pyruvate + CoA + 2 Oxidizedferredoxin  (cytosol)

10. Pyruvate:carbon-dioxide ligase (ADP-forming), EC 6.4.1.1
   Pyruvate + ATP + H2CO3 -> Phosphate + H+ + ADP + Oxaloacetate  (cytosol)
   Genes: LR134375_1_1150

11. 2-oxoglutarate synthase, EC 1.2.7.3
   H+ + CO2 + Succinyl-CoA + 2 Reducedferredoxin <-> 2-Oxoglutarate + CoA + 2 Oxidizedferredoxin  (cytosol)
   Genes: LR134375_1_1510 and LR134375_1_1511

Subsystem: reductive TCA cycle I